Cardiolipin Biosynthesis CL(a-13:0/a-13:0/i-13:0/22:0) (SMP0350162)

Organism: Homo sapiens
Category: Metabolite Pathway / Metabolic

Description:
Cardiolipin (CL) is an important component of the inner mitochondrial membrane where it constitutes about 20% of the total lipid composition. It is essential for the optimal function of numerous enzymes that are involved in mitochondrial energy metabolism (Wikipedia). Cardiolipin biosynthesis occurs mainly in the mitochondria, but there also exists an alternative synthesis route for CDP-diacylglycerol that takes place in the endoplasmic reticulum. This second route may supplement this pathway. All membrane-localized enzymes are coloured dark green in the image. First, dihydroxyacetone phosphate (or glycerone phosphate) from glycolysis is used by the cytosolic enzyme glycerol-3-phosphate dehydrogenase [NAD(+)] to synthesize sn-glycerol 3-phosphate. Second, the mitochondrial outer membrane enzyme glycerol-3-phosphate acyltransferase esterifies an acyl-group to the sn-1 position of sn-glycerol 3-phosphate to form 1-acyl-sn-glycerol 3-phosphate (lysophosphatidic acid or LPA). Third, the enzyme 1-acyl-sn-glycerol-3-phosphate acyltransferase converts LPA into phosphatidic acid (PA or 1,2-diacyl-sn-glycerol 3-phosphate) by esterifying an acyl-group to the sn-2 position of the glycerol backbone. PA is then transferred to the inner mitochondrial membrane to continue cardiolipin synthesis. Fourth, magnesium-dependent phosphatidate cytidylyltransferase catalyzes the conversion of PA into CDP-diacylglycerol. Fifth, CDP-diacylglycerol--glycerol-3-phosphate 3-phosphatidyltransferase synthesizes phosphatidylglycerophosphate (PGP). Sixth, phosphatidylglycerophosphatase and protein-tyrosine phosphatase dephosphorylates PGP to form phosphatidylglycerol (PG). Last, cardiolipin synthase catalyzes the synthesis of cardiolipin by transferring a phosphatidyl group from a second CDP-diacylglycerol to PG. It requires a divalent metal cation cofactor.

Proteins:
Glycerol-3-phosphate dehydrogenase [NAD(+)], cytoplasmic (GPD1, P21695); 1-Acyl-sn-glycerol-3-phosphate acyltransferase epsilon (AGPAT5, Q9NUQ2); Phosphatidate cytidylyltransferase 2 (CDS2, O95674); CDP-diacylglycerol--glycerol-3-phosphate 3-phosphatidyltransferase, mitochondrial (PGS1, Q32NB8); Phosphatidylglycerophosphatase and protein-tyrosine phosphatase 1 (PTPMT1, Q8WUK0); Cardiolipin synthase (CRLS1, Q9UJA2); Glycerol-3-phosphate acyltransferase

Genes in the diagram:
GPAM

Metabolites:
Anteisotridecanoyl-CoA; CDP-DG(a-13:0/a-13:0); Coenzyme A; Cytidine monophosphate; Cytidine triphosphate; Dihydroxyacetone phosphate; Glycerol 3-phosphate; Hydrogen Ion; LysoPA(a-13:0/0:0); NAD; NADH; PA(a-13:0/a-13:0); PG(16:0/16:0); PGP(a-13:0/a-13:0); Phosphate; Pyrophosphate; Water

Reactions among these elements:
1. Dihydroxyacetone phosphate + NADH => Glycerol 3-phosphate + NAD; enzyme: Glycerol-3-phosphate dehydrogenase [NAD(+)], cytoplasmic (GPD1)
2. Anteisotridecanoyl-CoA + Glycerol 3-phosphate => Coenzyme A + LysoPA(a-13:0/0:0); enzyme: Glycerol-3-phosphate acyltransferase (GPAM)
3. LysoPA(a-13:0/0:0) + Anteisotridecanoyl-CoA => PA(a-13:0/a-13:0) + Coenzyme A; enzyme: 1-Acyl-sn-glycerol-3-phosphate acyltransferase epsilon (AGPAT5)
4. Cytidine triphosphate + PA(a-13:0/a-13:0) => Pyrophosphate + CDP-DG(a-13:0/a-13:0); enzyme: Phosphatidate cytidylyltransferase 2 (CDS2)
5. CDP-DG(a-13:0/a-13:0) + Glycerol 3-phosphate => PGP(a-13:0/a-13:0) + Cytidine monophosphate; enzyme: CDP-diacylglycerol--glycerol-3-phosphate 3-phosphatidyltransferase, mitochondrial (PGS1)

References:
PMID 16678169, PMID 21173190, PMID 22409430, PMID 16460752, PMID 24549054, PMID 7772607, PMID 14702039, PMID 17974005